One subsystem of 16bestgem Thalassiosira pseudonana, a genome-scale metabolic model of Thalassiosira pseudonana: 4 reactions and 16 genes.

1. IMP:NAD+ oxidoreductase
   IMP + H2O + NAD+ ⇌ XMP + NADH + H+  (cytosol)
   Genes: (THAPSDRAFT_268688) or (THAPSDRAFT_10115) or (THAPSDRAFT_22961) or (THAPSDRAFT_21622)

2. probable 5'-nucleotidase
   H2O + XMP → xanthosine + phosphate  (cytosol)
   Genes: (THAPSDRAFT_25867) or (THAPSDRAFT_34077) or (THAPSDRAFT_3837) or (THAPS_38194) or (THAPSDRAFT_268208) or (THAPSDRAFT_24112 and THAPSDRAFT_4315 and THAPSDRAFT_22124 and THAPSDRAFT_269474) or (THAPSDRAFT_32319)

3. probable purine-nucleoside phosphorylase
   xanthosine + phosphate ⇌ xanthine + α-D-ribose-1-phosphate  (cytosol)
   Genes: THAPSDRAFT_29547

4. xanthine:NAD+ oxidoreductase
   xanthine + NAD+ + H2O ⇌ urate + NADH + H+  (cytosol)
   Genes: THAPSDRAFT_270071

Subsystem: inosine 5'-phosphate degradation